Phenylalanine metabolism in Enterococcus faecalis B2255
Subsystem of AGORA2 Enterococcus faecalis B2255, a genome-scale metabolic model of Enterococcus faecalis B2255, version 2.01. It holds 11 reactions and 14 genes.

reaction | equation | compartment | EC | gene rule | PMID
3-deoxy-D-arabino-heptulosonate 7-phosphate synthetase | D-Erythrose 4-phosphate + Water + Phosphoenolpyruvate -> 2-Dehydro-3-deoxy-D-arabino-heptonate 7-phosphate + hydrogenphosphate | cytosol | 4.1.2.15 | unknown genes and S9S_RS12125 | -
3-dehydroquinate synthase | 2-Dehydro-3-deoxy-D-arabino-heptonate 7-phosphate -> 3-Dehydroquinate + hydrogenphosphate | cytosol | 4.2.3.4 | S9S_RS12130 | -
3-dehydroquinate dehydratase, irreversible | 3-Dehydroquinate -> 3-Dehydroshikimate + Water | cytosol | 4.2.1.10 | S9S_RS12925 | -
shikimate dehydrogenase | 3-Dehydroshikimate + proton + Nicotinamide adenine dinucleotide phosphate - reduced <-> Nicotinamide adenine dinucleotide phosphate + Shikimate | cytosol | 1.1.1.25 | S9S_RS12120 | -
shikimate kinase | ATP + Shikimate -> ADP + proton + Shikimate 5-phosphate | cytosol | 2.7.1.71 | 1157355.3.1504_1.peg | -
3-phosphoshikimate 1-carboxyvinyltransferase | Phosphoenolpyruvate + Shikimate 5-phosphate <-> 5-O-(1-Carboxyvinyl)-3-phosphoshikimate + hydrogenphosphate | cytosol | 2.5.1.19 | 1157355.3.1503.peg | -
chorismate synthase | 5-O-(1-Carboxyvinyl)-3-phosphoshikimate -> chorismate + hydrogenphosphate | cytosol | 4.2.3.5 | 1157355.3.1501.peg | -
chorismate mutase | chorismate -> Prephenate | cytosol | 5.4.99.5 | 1157355.3.1024_10.peg or 1157355.3.240_10.peg or 1157355.3.2786_10.peg | -
L-arogenate:2-oxoglutarate aminotransferase | L-Arogenate + Oxaloacetate <-> L-aspartate + Prephenate | cytosol | 2.6.1.57 | 1157355.3.156_21.peg or 1157355.3.2213_21.peg or 1157355.3.856_21.peg | -
prephenate dehydratase | proton + Prephenate -> Carbon dioxide + Water + keto-phenylpyruvate | cytosol | 4.2.1.51 | 1157355.3.1505_13.peg | -
Phenylalanine Transaminase | 2-Oxoglutarate + L-phenylalanine <-> L-glutamate + keto-phenylpyruvate | cytosol | 2.6.1.1, 2.6.1.42, 2.6.1.5, 2.6.1.57, 2.6.1.58, 2.6.1.9 | 1157355.3.156_21.peg or 1157355.3.2213_21.peg or 1157355.3.856_21.peg | -